Phosphonate and phosphinate metabolism in Amycolatopsis mediterranei (strain U-32)
Subsystem of Path2Models BMID000000141093, a genome-scale metabolic model of Amycolatopsis mediterranei (strain U-32). It holds 10 reactions and 4 genes.
The model assigns no subsystems; reactions are grouped by the KEGG pathway of their KEGG reaction, so a group may be only a fragment of its pathway. Arrows are two-way because the pipeline did not curate directions.

reaction | equation | compartment | EC | gene rule | PMID
MNXR18463_i: acetyl-CoA:demethylphosphinothricin N-acetyltransferase | H(+) + CoA + N-acetyl demethylphosphinothricin ⇌ acetyl-CoA(4-) + demethyl-phosphinothricin | intracellular | 2.3.1.- | AMED_4214 or AMED_4718 | -
MNXR18462_i: acetyl-CoA:phosphinopyruvate C-acetyltransferase (thioester-hydrolysing, carboxymethyl forming) | H2O + acetyl-CoA(4-) + 3-[hydroxy(oxido)phosphoranyl]pyruvate(2-) ⇌ H(+) + CoA + phosphinomethylmalate | intracellular | - | - | -
MNXR18460_i: 1-carboxyvinyl carboxyphosphonate phosphorylmutase | 1-carboxylatovinyl carboxylatophosphonate(3-) ⇌ carboxyphosphinopyruvate | intracellular | 2.7.8.23 | MetaCyc_GCZN_1591_MONOMER or MetaCyc_GCZN_3173_MONOMER | -
MNXR18461_i: carboxyphosphonopyruvate carboxy-lyase | H(+) + carboxyphosphinopyruvate ⇌ CO(2) + 3-[hydroxy(oxido)phosphoranyl]pyruvate(2-) | intracellular | 2.7.8.23 | MetaCyc_GCZN_1591_MONOMER or MetaCyc_GCZN_3173_MONOMER | -
MNXR57226_i: 3-phosphonopyruvate carboxy-lyase | H(+) + CO(2) + phosphonoacetaldehyde ⇌ 2 H(+) + 3-phosphonatopyruvate | intracellular | 4.1.1.82 | - | -
MNXR57192_i: phosphoenolpyruvate 2,3-phosphonomutase | H(+) + phosphoenolpyruvate ⇌ 3-phosphonatopyruvate | intracellular | 5.4.2.9 | MetaCyc_GCZN_1591_MONOMER | -
MNXR18468_i: N-acetylbialaphos amidohydrolase | H2O + N-acetyl-phophinothricin tripeptide ⇌ acetate + phophinothricin tripeptide | intracellular | 3.1.1.- | - | -
MNXR18459_i: CTP:phosphonoformate cytidylyltransferase | H(+) + diphosphate(3-) + CMP-5'-phosphonoformate ⇌ H(+) + phosphonatoformate + CTP(3-) | intracellular | - | - | -
MNXR60973_i: R08864 | H(+) + formate + hydroxymethylphosphonate ⇌ 2-hydroxyethylphosphonate + dioxygen | intracellular | 1.13.11.72 | - | -
MNXR9097_i: 2-hydroxyethylphosphonate:NAD+ oxidoreductase | H(+) + NADH(2-) + phosphonoacetaldehyde ⇌ 2-hydroxyethylphosphonate + NAD(+) | intracellular | 1.1.1.309 | - | -